bin_015 (David-Lee86/min-com-choc): cardiolipin biosynthesis I
Organism: an organism or community that the file does not name
3 reactions and 3 genes.

1. 3-phosphatidyl-1'-glycerol-3'-phosphate synthase
   a CDP-diacylglycerol + sn-glycerol 3-phosphate => CMP + a phosphatidylglycerophosphate + H+  (cytosol)

2. PGP phosphatase
   a phosphatidylglycerophosphate + H2O => a phosphatidylglycerol + phosphate  (cytosol)
   Genes: (bin_015_contig15_109028_109240_+) or (bin_015_contig15_108756_108971_+)

3. CARDIOLIPSYN-RXN
   2 a phosphatidylglycerol => a cardiolipin + glycerol  (cytosol)
   Genes: bin_015_contig20_19067_19543_-

Genes: bin_015_contig20_19067_19543_-, bin_015_contig15_109028_109240_+, bin_015_contig15_108756_108971_+